Pathway: Metabolic pathways - Orbus wheelerorum (part 1 of 6)
KEGG pathway owh01100
Organism: Orbus wheelerorum (Prokaryotes > Bacteria > other Gammaproteobacteria > Orbus)
Genes are placed on KEGG's reference pathway by orthology. The organism may not use every step.
Class: Pathway map

Fatty acid biosynthesis, elongation (module M00083, complete in this genome)
1) Acetyl-[acyl-carrier protein] + Malonyl-[acyl-carrier protein] <=> Acetoacetyl-[acp]. Acetyl-[acyl-carrier protein] + Malonyl-[acyl-carrier protein] <=> Acetoacetyl-[acp] + CO2 + Acyl-carrier protein (R04355, EC 2.3.1.179, 2.3.1.41). Catalysed by 3-oxoacyl-[acyl-carrier-protein] synthase I: fabB (RHO14_04795); 3-oxoacyl-[acyl-carrier-protein] synthase II: fabF (RHO14_11750).
2) Acetoacetyl-[acp] <=> (3R)-3-Hydroxybutanoyl-[acyl-carrier protein]. (3R)-3-Hydroxybutanoyl-[acyl-carrier protein] + NADP+ <=> Acetoacetyl-[acp] + NADPH + H+ (R04533, EC 1.1.1.100). Catalysed by 3-oxoacyl-[acyl-carrier protein] reductase: fabG (RHO14_11760).
3) (3R)-3-Hydroxybutanoyl-[acyl-carrier protein] <=> But-2-enoyl-[acyl-carrier protein]. (3R)-3-Hydroxybutanoyl-[acyl-carrier protein] <=> But-2-enoyl-[acyl-carrier protein] + H2O (R04428, EC 4.2.1.59). Catalysed by 3-hydroxyacyl-[acyl-carrier protein] dehydratase / trans-2-decenoyl-[acyl-carrier protein] isomerase: fabA (RHO14_03915); 3-hydroxyacyl-[acyl-carrier-protein] dehydratase: fabZ (RHO14_01080).
4) But-2-enoyl-[acyl-carrier protein] <=> Butyryl-[acp]. Butyryl-[acp] + NAD+ <=> But-2-enoyl-[acyl-carrier protein] + NADH + H+ (R04429, EC 1.3.1.9). Catalysed by enoyl-[acyl-carrier protein] reductase / trans-2-enoyl-CoA reductase (NAD+): RHO14_08065.
5) Butyryl-[acp] + Malonyl-[acyl-carrier protein] <=> 3-Oxohexanoyl-[acp]. Butyryl-[acp] + Malonyl-[acyl-carrier protein] <=> 3-Oxohexanoyl-[acp] + CO2 + Acyl-carrier protein (R04952, EC 2.3.1.179, 2.3.1.41). Catalysed by 3-oxoacyl-[acyl-carrier-protein] synthase I: fabB; 3-oxoacyl-[acyl-carrier-protein] synthase II: fabF.
6) 3-Oxohexanoyl-[acp] <=> (3R)-3-Hydroxyhexanoyl-[acyl-carrier protein]. (3R)-3-Hydroxyhexanoyl-[acyl-carrier protein] + NADP+ <=> 3-Oxohexanoyl-[acp] + NADPH + H+ (R04953, EC 1.1.1.100). Catalysed by 3-oxoacyl-[acyl-carrier protein] reductase: fabG.
7) (3R)-3-Hydroxyhexanoyl-[acyl-carrier protein] <=> trans-Hex-2-enoyl-[acp]. (3R)-3-Hydroxyhexanoyl-[acyl-carrier protein] <=> trans-Hex-2-enoyl-[acp] + H2O (R04954, EC 4.2.1.59). Catalysed by 3-hydroxyacyl-[acyl-carrier protein] dehydratase / trans-2-decenoyl-[acyl-carrier protein] isomerase: fabA; 3-hydroxyacyl-[acyl-carrier-protein] dehydratase: fabZ.
8) trans-Hex-2-enoyl-[acp] <=> Hexanoyl-[acp]. Hexanoyl-[acp] + NAD+ <=> trans-Hex-2-enoyl-[acp] + NADH + H+ (R04955, EC 1.3.1.9). Catalysed by enoyl-[acyl-carrier protein] reductase / trans-2-enoyl-CoA reductase (NAD+): RHO14_08065.
9) Hexanoyl-[acp] + Malonyl-[acyl-carrier protein] <=> 3-Oxooctanoyl-[acp]. Hexanoyl-[acp] + Malonyl-[acyl-carrier protein] <=> 3-Oxooctanoyl-[acp] + CO2 + Acyl-carrier protein (R04957, EC 2.3.1.179, 2.3.1.41). Catalysed by 3-oxoacyl-[acyl-carrier-protein] synthase I: fabB; 3-oxoacyl-[acyl-carrier-protein] synthase II: fabF.
10) 3-Oxooctanoyl-[acp] <=> (3R)-3-Hydroxyoctanoyl-[acyl-carrier protein]. (3R)-3-Hydroxyoctanoyl-[acyl-carrier protein] + NADP+ <=> 3-Oxooctanoyl-[acp] + NADPH + H+ (R04536, EC 1.1.1.100). Catalysed by 3-oxoacyl-[acyl-carrier protein] reductase: fabG.
11) (3R)-3-Hydroxyoctanoyl-[acyl-carrier protein] <=> trans-Oct-2-enoyl-[acp]. (3R)-3-Hydroxyoctanoyl-[acyl-carrier protein] <=> trans-Oct-2-enoyl-[acp] + H2O (R04537, EC 4.2.1.59). Catalysed by 3-hydroxyacyl-[acyl-carrier protein] dehydratase / trans-2-decenoyl-[acyl-carrier protein] isomerase: fabA; 3-hydroxyacyl-[acyl-carrier-protein] dehydratase: fabZ.
12) trans-Oct-2-enoyl-[acp] <=> Octanoyl-[acp]. Octanoyl-[acp] + NAD+ <=> trans-Oct-2-enoyl-[acp] + NADH + H+ (R04958, EC 1.3.1.9). Catalysed by enoyl-[acyl-carrier protein] reductase / trans-2-enoyl-CoA reductase (NAD+): RHO14_08065.
13) Octanoyl-[acp] + Malonyl-[acyl-carrier protein] <=> 3-Oxodecanoyl-[acp]. Octanoyl-[acp] + Malonyl-[acyl-carrier protein] <=> 3-Oxodecanoyl-[acp] + CO2 + Acyl-carrier protein (R04960, EC 2.3.1.179, 2.3.1.41). Catalysed by 3-oxoacyl-[acyl-carrier-protein] synthase I: fabB; 3-oxoacyl-[acyl-carrier-protein] synthase II: fabF.
14) 3-Oxodecanoyl-[acp] <=> (3R)-3-Hydroxydecanoyl-[acyl-carrier protein]. (3R)-3-Hydroxydecanoyl-[acyl-carrier protein] + NADP+ <=> 3-Oxodecanoyl-[acp] + NADPH (R04534, EC 1.1.1.100). Catalysed by 3-oxoacyl-[acyl-carrier protein] reductase: fabG.
15) (3R)-3-Hydroxydecanoyl-[acyl-carrier protein] <=> trans-Dec-2-enoyl-[acp]. (3R)-3-Hydroxydecanoyl-[acyl-carrier protein] <=> trans-Dec-2-enoyl-[acp] + H2O (R04535, EC 4.2.1.59). Catalysed by 3-hydroxyacyl-[acyl-carrier protein] dehydratase / trans-2-decenoyl-[acyl-carrier protein] isomerase: fabA; 3-hydroxyacyl-[acyl-carrier-protein] dehydratase: fabZ.
16) trans-Dec-2-enoyl-[acp] <=> Decanoyl-[acp]. Decanoyl-[acp] + NAD+ <=> trans-Dec-2-enoyl-[acp] + NADH + H+ (R04961, EC 1.3.1.9). Catalysed by enoyl-[acyl-carrier protein] reductase / trans-2-enoyl-CoA reductase (NAD+): RHO14_08065.
17) Decanoyl-[acp] + Malonyl-[acyl-carrier protein] <=> 3-Oxododecanoyl-[acp]. Decanoyl-[acp] + Malonyl-[acyl-carrier protein] <=> 3-Oxododecanoyl-[acp] + CO2 + Acyl-carrier protein (R04963, EC 2.3.1.179, 2.3.1.41). Catalysed by 3-oxoacyl-[acyl-carrier-protein] synthase I: fabB; 3-oxoacyl-[acyl-carrier-protein] synthase II: fabF.
18) 3-Oxododecanoyl-[acp] <=> (3R)-3-Hydroxydodecanoyl-[acyl-carrier protein]. (3R)-3-Hydroxydodecanoyl-[acyl-carrier protein] + NADP+ <=> 3-Oxododecanoyl-[acp] + NADPH + H+ (R04964, EC 1.1.1.100). Catalysed by 3-oxoacyl-[acyl-carrier protein] reductase: fabG.
19) (3R)-3-Hydroxydodecanoyl-[acyl-carrier protein] <=> trans-Dodec-2-enoyl-[acp]. (3R)-3-Hydroxydodecanoyl-[acyl-carrier protein] <=> trans-Dodec-2-enoyl-[acp] + H2O (R04965, EC 4.2.1.59). Catalysed by 3-hydroxyacyl-[acyl-carrier protein] dehydratase / trans-2-decenoyl-[acyl-carrier protein] isomerase: fabA; 3-hydroxyacyl-[acyl-carrier-protein] dehydratase: fabZ.
20) trans-Dodec-2-enoyl-[acp] <=> Dodecanoyl-[acyl-carrier protein]. Dodecanoyl-[acyl-carrier protein] + NAD+ <=> trans-Dodec-2-enoyl-[acp] + NADH + H+ (R04724, EC 1.3.1.9). Catalysed by enoyl-[acyl-carrier protein] reductase / trans-2-enoyl-CoA reductase (NAD+): RHO14_08065.
21) Dodecanoyl-[acyl-carrier protein] + Malonyl-[acyl-carrier protein] <=> 3-Oxotetradecanoyl-[acp]. Dodecanoyl-[acyl-carrier protein] + Malonyl-[acyl-carrier protein] <=> 3-Oxotetradecanoyl-[acp] + CO2 + Acyl-carrier protein (R04726, EC 2.3.1.179, 2.3.1.41). Catalysed by 3-oxoacyl-[acyl-carrier-protein] synthase I: fabB; 3-oxoacyl-[acyl-carrier-protein] synthase II: fabF.
22) 3-Oxotetradecanoyl-[acp] <=> (3R)-3-Hydroxytetradecanoyl-[acyl-carrier protein]. (3R)-3-Hydroxytetradecanoyl-[acyl-carrier protein] + NADP+ <=> 3-Oxotetradecanoyl-[acp] + NADPH + H+ (R04566, EC 1.1.1.100). Catalysed by 3-oxoacyl-[acyl-carrier protein] reductase: fabG.
23) (3R)-3-Hydroxytetradecanoyl-[acyl-carrier protein] <=> trans-Tetradec-2-enoyl-[acp]. (3R)-3-Hydroxytetradecanoyl-[acyl-carrier protein] <=> trans-Tetradec-2-enoyl-[acp] + H2O (R04568, EC 4.2.1.59). Catalysed by 3-hydroxyacyl-[acyl-carrier protein] dehydratase / trans-2-decenoyl-[acyl-carrier protein] isomerase: fabA; 3-hydroxyacyl-[acyl-carrier-protein] dehydratase: fabZ.
24) trans-Tetradec-2-enoyl-[acp] <=> Tetradecanoyl-[acp]. Tetradecanoyl-[acp] + NAD+ <=> trans-Tetradec-2-enoyl-[acp] + NADH + H+ (R04966, EC 1.3.1.9). Catalysed by enoyl-[acyl-carrier protein] reductase / trans-2-enoyl-CoA reductase (NAD+): RHO14_08065.
25) Tetradecanoyl-[acp] + Malonyl-[acyl-carrier protein] <=> 3-Oxohexadecanoyl-[acp]. Tetradecanoyl-[acp] + Malonyl-[acyl-carrier protein] <=> 3-Oxohexadecanoyl-[acp] + CO2 + Acyl-carrier protein (R04968, EC 2.3.1.179, 2.3.1.41). Catalysed by 3-oxoacyl-[acyl-carrier-protein] synthase I: fabB; 3-oxoacyl-[acyl-carrier-protein] synthase II: fabF.
26) 3-Oxohexadecanoyl-[acp] <=> (3R)-3-Hydroxypalmitoyl-[acyl-carrier protein]. (3R)-3-Hydroxypalmitoyl-[acyl-carrier protein] + NADP+ <=> 3-Oxohexadecanoyl-[acp] + NADPH + H+ (R04543, EC 1.1.1.100). Catalysed by 3-oxoacyl-[acyl-carrier protein] reductase: fabG.
27) (3R)-3-Hydroxypalmitoyl-[acyl-carrier protein] <=> trans-Hexadec-2-enoyl-[acp]. (3R)-3-Hydroxypalmitoyl-[acyl-carrier protein] <=> trans-Hexadec-2-enoyl-[acp] + H2O (R04544, EC 4.2.1.59). Catalysed by 3-hydroxyacyl-[acyl-carrier protein] dehydratase / trans-2-decenoyl-[acyl-carrier protein] isomerase: fabA; 3-hydroxyacyl-[acyl-carrier-protein] dehydratase: fabZ.
28) trans-Hexadec-2-enoyl-[acp] <=> Hexadecanoyl-[acp]. Hexadecanoyl-[acp] + NAD+ <=> trans-Hexadec-2-enoyl-[acp] + NADH + H+ (R04969, EC 1.3.1.9). Catalysed by enoyl-[acyl-carrier protein] reductase / trans-2-enoyl-CoA reductase (NAD+): RHO14_08065.

Tetrahydrofolate biosynthesis, GTP => THF (module M00126, complete in this genome)
1) GTP <=> Formamidopyrimidine nucleoside triphosphate. GTP + H2O <=> Formamidopyrimidine nucleoside triphosphate (R00428, EC 3.5.4.16). Catalysed by GTP cyclohydrolase IA: folE (RHO14_03120).
2) Formamidopyrimidine nucleoside triphosphate <=> 2,5-Diaminopyrimidine nucleoside triphosphate. Formamidopyrimidine nucleoside triphosphate + H2O <=> 2,5-Diaminopyrimidine nucleoside triphosphate + Formate (R05046, EC 3.5.4.16). Catalysed by GTP cyclohydrolase IA: folE.
3) 2,5-Diaminopyrimidine nucleoside triphosphate <=> 2,5-Diamino-6-(5'-triphosphoryl-3',4'-trihydroxy-2'-oxopentyl)-amino-4-oxopyrimidine (R05048, EC 3.5.4.16). Catalysed by GTP cyclohydrolase IA: folE.
4) 2,5-Diamino-6-(5'-triphosphoryl-3',4'-trihydroxy-2'-oxopentyl)-amino-4-oxopyrimidine <=> 7,8-Dihydroneopterin 3'-triphosphate. 7,8-Dihydroneopterin 3'-triphosphate + H2O <=> 2,5-Diamino-6-(5'-triphosphoryl-3',4'-trihydroxy-2'-oxopentyl)-amino-4-oxopyrimidine (R04639, EC 3.5.4.16). Catalysed by GTP cyclohydrolase IA: folE.
5) 7,8-Dihydroneopterin 3'-triphosphate <=> Dihydroneopterin phosphate. 7,8-Dihydroneopterin 3'-triphosphate + H2O <=> Dihydroneopterin phosphate + Diphosphate (R04638, EC 3.6.1.67). Catalysed by dihydroneopterin triphosphate diphosphatase: nudB (RHO14_06410).
6) Dihydroneopterin phosphate <=> 7,8-Dihydroneopterin. Reaction R04621. No gene is listed for this step.
  Alternative to steps 5-6: 7,8-Dihydroneopterin 3'-triphosphate <=> 7,8-Dihydroneopterin. 7,8-Dihydroneopterin 3'-triphosphate + 3 H2O <=> 7,8-Dihydroneopterin + 3 Orthophosphate (R04620, EC 3.1.3.1). Catalysed by alkaline phosphatase: phoA (RHO14_10700).
7) 7,8-Dihydroneopterin <=> 6-(Hydroxymethyl)-7,8-dihydropterin. 7,8-Dihydroneopterin <=> Glycolaldehyde + 6-(Hydroxymethyl)-7,8-dihydropterin (R03504, EC 4.1.2.25). Catalysed by 7,8-dihydroneopterin aldolase/epimerase/oxygenase: folB (RHO14_08825).
8) 6-(Hydroxymethyl)-7,8-dihydropterin <=> 6-Hydroxymethyl-7,8-dihydropterin diphosphate. ATP + 6-(Hydroxymethyl)-7,8-dihydropterin <=> AMP + 6-Hydroxymethyl-7,8-dihydropterin diphosphate (R03503, EC 2.7.6.3). Catalysed by 2-amino-4-hydroxy-6-hydroxymethyldihydropteridine diphosphokinase: folK (RHO14_12220).
9) From the product of step 7: 6-(Hydroxymethyl)-7,8-dihydropterin <=> Dihydropteroate. 6-(Hydroxymethyl)-7,8-dihydropterin + 4-Aminobenzoate <=> Dihydropteroate + H2O (R03066, EC 2.5.1.15). Catalysed by dihydropteroate synthase: folP (RHO14_11250).
10) From the product of step 8: 6-Hydroxymethyl-7,8-dihydropterin diphosphate <=> Dihydropteroate. 6-Hydroxymethyl-7,8-dihydropterin diphosphate + 4-Aminobenzoate <=> Diphosphate + Dihydropteroate (R03067, EC 2.5.1.15). Catalysed by dihydropteroate synthase: folP.
11) Dihydropteroate <=> Dihydrofolate. ATP + Dihydropteroate + L-Glutamate <=> ADP + Orthophosphate + Dihydrofolate (R02237, EC 6.3.2.12, 6.3.2.17). Catalysed by dihydrofolate synthase / folylpolyglutamate synthase: folC (RHO14_02045).
12) Dihydrofolate <=> Tetrahydrofolate. Tetrahydrofolate + NAD+ <=> Dihydrofolate + NADH + H+ (R00936, EC 1.5.1.3). Catalysed by dihydrofolate reductase: folA (RHO14_12750). Alternatively: Tetrahydrofolate + NADP+ <=> Dihydrofolate + NADPH + H+ (R00939, EC 1.5.1.3). Catalysed by dihydrofolate reductase: folA.

Pentose phosphate pathway (Pentose phosphate cycle) (module M00004, complete in this genome)
1) beta-D-Glucose 6-phosphate <=> D-Glucono-1,5-lactone 6-phosphate. beta-D-Glucose 6-phosphate + NADP+ <=> D-Glucono-1,5-lactone 6-phosphate + NADPH + H+ (R02736, EC 1.1.1.363, 1.1.1.49). Catalysed by glucose-6-phosphate 1-dehydrogenase: zwf (RHO14_10230). Alternatively: beta-D-Glucose 6-phosphate + NAD+ <=> D-Glucono-1,5-lactone 6-phosphate + NADH + H+ (R10907, EC 1.1.1.363). Catalysed by glucose-6-phosphate 1-dehydrogenase: zwf.
2) D-Glucono-1,5-lactone 6-phosphate <=> 6-Phospho-D-gluconate. D-Glucono-1,5-lactone 6-phosphate + H2O <=> 6-Phospho-D-gluconate (R02035, EC 3.1.1.31). Catalysed by 6-phosphogluconolactonase: pgl (RHO14_10235).
3) 6-Phospho-D-gluconate <=> D-Ribulose 5-phosphate. 6-Phospho-D-gluconate + NADP+ <=> D-Ribulose 5-phosphate + CO2 + NADPH + H+ (R01528, EC 1.1.1.44). Catalysed by 6-phosphogluconate dehydrogenase: gndA (RHO14_05975). Alternatively: 6-Phospho-D-gluconate + NAD+ <=> D-Ribulose 5-phosphate + CO2 + NADH + H+ (R10221, EC 1.1.1.343). Catalysed by 6-phosphogluconate dehydrogenase: gndA.
4) D-Ribulose 5-phosphate <=> D-Xylulose 5-phosphate (R01529, EC 5.1.3.1). Catalysed by ribulose-phosphate 3-epimerase: rpe (RHO14_01860).
5) From the product of step 3: D-Ribulose 5-phosphate <=> D-Ribose 5-phosphate. D-Ribose 5-phosphate <=> D-Ribulose 5-phosphate (R01056, EC 5.3.1.6). Catalysed by ribose 5-phosphate isomerase A: rpiA (RHO14_00525).
6) D-Ribose 5-phosphate + D-Xylulose 5-phosphate <=> Sedoheptulose 7-phosphate + D-Glyceraldehyde 3-phosphate. Sedoheptulose 7-phosphate + D-Glyceraldehyde 3-phosphate <=> D-Ribose 5-phosphate + D-Xylulose 5-phosphate (R01641, EC 2.2.1.1). Catalysed by transketolase: tkt (RHO14_10250), RHO14_11405, RHO14_11410.
7) Sedoheptulose 7-phosphate + D-Glyceraldehyde 3-phosphate <=> D-Erythrose 4-phosphate + D-Fructose 6-phosphate (R08575, EC 2.2.1.2). Catalysed by transaldolase: tal (RHO14_10245).
8) D-Erythrose 4-phosphate + D-Xylulose 5-phosphate <=> D-Fructose 6-phosphate + D-Glyceraldehyde 3-phosphate. D-Fructose 6-phosphate + D-Glyceraldehyde 3-phosphate <=> D-Erythrose 4-phosphate + D-Xylulose 5-phosphate (R01067, EC 2.2.1.1). Catalysed by transketolase: tkt, RHO14_11405, RHO14_11410.
9) D-Fructose 6-phosphate <=> alpha-D-Glucose 6-phosphate. alpha-D-Glucose 6-phosphate <=> D-Fructose 6-phosphate (R13199, EC 5.3.1.9). Catalysed by glucose-6-phosphate isomerase: pgi (RHO14_00945).
10) alpha-D-Glucose 6-phosphate <=> beta-D-Glucose 6-phosphate (R02739, EC 5.1.3.15, 5.3.1.9). Catalysed by glucose-6-phosphate 1-epimerase: RHO14_03715; glucose-6-phosphate isomerase: pgi.

Valine/isoleucine biosynthesis, pyruvate => valine / 2-oxobutanoate => isoleucine (module M00019, complete in this genome)
1) Pyruvate <=> (S)-2-Acetolactate. (S)-2-Acetolactate + CO2 <=> 2 Pyruvate (R00226, EC 2.2.1.6). Catalysed by acetolactate synthase I/II/III large subunit: ilvG (RHO14_03980), ilvI (RHO14_04885), ilvB (RHO14_10705); acetolactate synthase I/III small subunit: ilvN (RHO14_04890), ilvN (RHO14_10710); acetolactate synthase II small subunit: RHO14_03985.
2) (S)-2-Acetolactate <=> 3-Hydroxy-3-methyl-2-oxobutanoic acid (R05071, EC 1.1.1.86). Catalysed by ketol-acid reductoisomerase: ilvC (RHO14_05950).
3) 3-Hydroxy-3-methyl-2-oxobutanoic acid => (R)-2,3-Dihydroxy-3-methylbutanoate. (R)-2,3-Dihydroxy-3-methylbutanoate + NADP+ <=> 3-Hydroxy-3-methyl-2-oxobutanoic acid + NADPH + H+ (R04440, EC 1.1.1.86). Catalysed by ketol-acid reductoisomerase: ilvC.
  Alternative to steps 2-3: (S)-2-Acetolactate => (R)-2,3-Dihydroxy-3-methylbutanoate. (R)-2,3-Dihydroxy-3-methylbutanoate + NADP+ <=> (S)-2-Acetolactate + NADPH + H+ (R04439, EC 1.1.1.86). Catalysed by ketol-acid reductoisomerase: ilvC.
4) (R)-2,3-Dihydroxy-3-methylbutanoate <=> 3-Methyl-2-oxobutanoic acid. (R)-2,3-Dihydroxy-3-methylbutanoate <=> 3-Methyl-2-oxobutanoic acid + H2O (R04441, EC 4.2.1.9). Catalysed by dihydroxy-acid dehydratase: ilvD (RHO14_03995).
5) 3-Methyl-2-oxobutanoic acid <=> L-Valine. L-Valine + 2-Oxoglutarate <=> 3-Methyl-2-oxobutanoic acid + L-Glutamate (R01214, EC 2.6.1.42). Catalysed by branched-chain amino acid aminotransferase: RHO14_03990.
6) New starting compound: 2-Oxobutanoate <=> (S)-2-Aceto-2-hydroxybutanoate. Pyruvate + 2-Oxobutanoate <=> (S)-2-Aceto-2-hydroxybutanoate + CO2 (R08648, EC 2.2.1.6). Catalysed by acetolactate synthase I/II/III large subunit: ilvG, ilvI, ilvB; acetolactate synthase I/III small subunit: ilvN; acetolactate synthase II small subunit: RHO14_03985.
7) (S)-2-Aceto-2-hydroxybutanoate <=> (R)-3-Hydroxy-3-methyl-2-oxopentanoate (R05069, EC 1.1.1.86). Catalysed by ketol-acid reductoisomerase: ilvC.
8) (R)-3-Hydroxy-3-methyl-2-oxopentanoate => (R)-2,3-Dihydroxy-3-methylpentanoate. (R)-2,3-Dihydroxy-3-methylpentanoate + NADP+ <=> (R)-3-Hydroxy-3-methyl-2-oxopentanoate + NADPH + H+ (R05068, EC 1.1.1.86). Catalysed by ketol-acid reductoisomerase: ilvC.
9) (R)-2,3-Dihydroxy-3-methylpentanoate <=> (S)-3-Methyl-2-oxopentanoic acid. (R)-2,3-Dihydroxy-3-methylpentanoate <=> (S)-3-Methyl-2-oxopentanoic acid + H2O (R05070, EC 4.2.1.9). Catalysed by dihydroxy-acid dehydratase: ilvD.
10) (S)-3-Methyl-2-oxopentanoic acid <=> L-Isoleucine. L-Isoleucine + 2-Oxoglutarate <=> (S)-3-Methyl-2-oxopentanoic acid + L-Glutamate (R02199, EC 2.6.1.42). Catalysed by branched-chain amino acid aminotransferase: RHO14_03990.

De novo purine biosynthesis, PRPP + glutamine => IMP (module M00048, complete in this genome)
1) 5-Phospho-alpha-D-ribose 1-diphosphate + L-Glutamine <=> 5-Phosphoribosylamine. 5-Phosphoribosylamine + Diphosphate + L-Glutamate <=> L-Glutamine + 5-Phospho-alpha-D-ribose 1-diphosphate + H2O (R01072, EC 2.4.2.14). Catalysed by amidophosphoribosyltransferase: purF (RHO14_02060).
2) 5-Phosphoribosylamine <=> 5'-Phosphoribosylglycinamide. ATP + 5-Phosphoribosylamine + Glycine <=> ADP + Orthophosphate + 5'-Phosphoribosylglycinamide (R04144, EC 6.3.4.13). Catalysed by phosphoribosylamine---glycine ligase: purD (RHO14_01780).
3) 5'-Phosphoribosylglycinamide <=> 5'-Phosphoribosyl-N-formylglycinamide. 10-Formyltetrahydrofolate + 5'-Phosphoribosylglycinamide <=> Tetrahydrofolate + 5'-Phosphoribosyl-N-formylglycinamide (R04325, EC 2.1.2.2). Catalysed by phosphoribosylglycinamide formyltransferase 1: purN (RHO14_03035).
4) 5'-Phosphoribosyl-N-formylglycinamide <=> 2-(Formamido)-N1-(5'-phosphoribosyl)acetamidine. ATP + 5'-Phosphoribosyl-N-formylglycinamide + L-Glutamine + H2O <=> ADP + Orthophosphate + 2-(Formamido)-N1-(5'-phosphoribosyl)acetamidine + L-Glutamate (R04463, EC 6.3.5.3). Catalysed by phosphoribosylformylglycinamidine synthase: purL (RHO14_02740).
5) 2-(Formamido)-N1-(5'-phosphoribosyl)acetamidine <=> Aminoimidazole ribotide. ATP + 2-(Formamido)-N1-(5'-phosphoribosyl)acetamidine <=> ADP + Orthophosphate + Aminoimidazole ribotide (R04208, EC 6.3.3.1). Catalysed by phosphoribosylformylglycinamidine cyclo-ligase: purM (RHO14_03040).
6) Aminoimidazole ribotide <=> 5-Carboxyamino-1-(5-phospho-D-ribosyl)imidazole. ATP + Aminoimidazole ribotide + HCO3- <=> ADP + Orthophosphate + 5-Carboxyamino-1-(5-phospho-D-ribosyl)imidazole (R07404, EC 6.3.4.18). Catalysed by 5-(carboxyamino)imidazole ribonucleotide synthase: purK (RHO14_04415).
7) 5-Carboxyamino-1-(5-phospho-D-ribosyl)imidazole <=> 1-(5-Phospho-D-ribosyl)-5-amino-4-imidazolecarboxylate (R07405, EC 5.4.99.18). Catalysed by 5-(carboxyamino)imidazole ribonucleotide mutase: purE (RHO14_04410).
8) 1-(5-Phospho-D-ribosyl)-5-amino-4-imidazolecarboxylate <=> 1-(5'-Phosphoribosyl)-5-amino-4-(N-succinocarboxamide)-imidazole. ATP + 1-(5-Phospho-D-ribosyl)-5-amino-4-imidazolecarboxylate + L-Aspartate <=> ADP + Orthophosphate + 1-(5'-Phosphoribosyl)-5-amino-4-(N-succinocarboxamide)-imidazole (R04591, EC 6.3.2.6). Catalysed by phosphoribosylaminoimidazole-succinocarboxamide synthase: RHO14_05680.
9) 1-(5'-Phosphoribosyl)-5-amino-4-(N-succinocarboxamide)-imidazole <=> 1-(5'-Phosphoribosyl)-5-amino-4-imidazolecarboxamide. 1-(5'-Phosphoribosyl)-5-amino-4-(N-succinocarboxamide)-imidazole <=> Fumarate + 1-(5'-Phosphoribosyl)-5-amino-4-imidazolecarboxamide (R04559, EC 4.3.2.2). Catalysed by adenylosuccinate lyase: purB (RHO14_09410).
10) 1-(5'-Phosphoribosyl)-5-amino-4-imidazolecarboxamide <=> 1-(5'-Phosphoribosyl)-5-formamido-4-imidazolecarboxamide. 10-Formyltetrahydrofolate + 1-(5'-Phosphoribosyl)-5-amino-4-imidazolecarboxamide <=> Tetrahydrofolate + 1-(5'-Phosphoribosyl)-5-formamido-4-imidazolecarboxamide (R04560, EC 2.1.2.3). Catalysed by phosphoribosylaminoimidazolecarboxamide formyltransferase / IMP cyclohydrolase: purH (RHO14_01785).
11) 1-(5'-Phosphoribosyl)-5-formamido-4-imidazolecarboxamide <=> IMP. IMP + H2O <=> 1-(5'-Phosphoribosyl)-5-formamido-4-imidazolecarboxamide (R01127, EC 3.5.4.10). Catalysed by phosphoribosylaminoimidazolecarboxamide formyltransferase / IMP cyclohydrolase: purH.

Histidine biosynthesis, PRPP => histidine (module M00026, complete in this genome)
1) 5-Phospho-alpha-D-ribose 1-diphosphate <=> 1-(5-Phospho-D-ribosyl)-ATP. 1-(5-Phospho-D-ribosyl)-ATP + Diphosphate <=> ATP + 5-Phospho-alpha-D-ribose 1-diphosphate (R01071, EC 2.4.2.17). Catalysed by ATP phosphoribosyltransferase: hisG (RHO14_09230).
2) 1-(5-Phospho-D-ribosyl)-ATP <=> Phosphoribosyl-AMP. 1-(5-Phospho-D-ribosyl)-ATP + H2O <=> Phosphoribosyl-AMP + Diphosphate (R04035, EC 3.6.1.31). Catalysed by phosphoribosyl-AMP cyclohydrolase / phosphoribosyl-ATP pyrophosphohydrolase: hisIE (RHO14_09265).
3) Phosphoribosyl-AMP <=> 5-(5-Phospho-D-ribosylaminoformimino)-1-(5-phosphoribosyl)-imidazole-4-carboxamide. Phosphoribosyl-AMP + H2O <=> 5-(5-Phospho-D-ribosylaminoformimino)-1-(5-phosphoribosyl)-imidazole-4-carboxamide (R04037, EC 3.5.4.19). Catalysed by phosphoribosyl-AMP cyclohydrolase / phosphoribosyl-ATP pyrophosphohydrolase: hisIE.
4) 5-(5-Phospho-D-ribosylaminoformimino)-1-(5-phosphoribosyl)-imidazole-4-carboxamide <=> N-(5'-Phospho-D-1'-ribulosylformimino)-5-amino-1-(5''-phospho-D-ribosyl)-4-imidazolecarboxamide (R04640, EC 5.3.1.16). Catalysed by phosphoribosylformimino-5-aminoimidazole carboxamide ribotide isomerase: hisA (RHO14_09255).
5) N-(5'-Phospho-D-1'-ribulosylformimino)-5-amino-1-(5''-phospho-D-ribosyl)-4-imidazolecarboxamide <=> D-erythro-1-(Imidazol-4-yl)glycerol 3-phosphate. N-(5'-Phospho-D-1'-ribulosylformimino)-5-amino-1-(5''-phospho-D-ribosyl)-4-imidazolecarboxamide + L-Glutamine <=> D-erythro-1-(Imidazol-4-yl)glycerol 3-phosphate + 1-(5'-Phosphoribosyl)-5-amino-4-imidazolecarboxamide + L-Glutamate (R04558, EC 4.3.2.10). Catalysed by imidazole glycerol-phosphate synthase subunit HisF: hisF (RHO14_09260); imidazole glycerol-phosphate synthase subunit HisH: hisH (RHO14_09250).
6) D-erythro-1-(Imidazol-4-yl)glycerol 3-phosphate <=> 3-(Imidazol-4-yl)-2-oxopropyl phosphate. D-erythro-1-(Imidazol-4-yl)glycerol 3-phosphate <=> 3-(Imidazol-4-yl)-2-oxopropyl phosphate + H2O (R03457, EC 4.2.1.19). Catalysed by imidazoleglycerol-phosphate dehydratase / histidinol-phosphatase: hisB (RHO14_09245).
7) 3-(Imidazol-4-yl)-2-oxopropyl phosphate <=> L-Histidinol phosphate. L-Histidinol phosphate + 2-Oxoglutarate <=> 3-(Imidazol-4-yl)-2-oxopropyl phosphate + L-Glutamate (R03243, EC 2.6.1.9). Catalysed by histidinol-phosphate aminotransferase: RHO14_01340, hisC (RHO14_09240).
8) L-Histidinol phosphate <=> L-Histidinol. L-Histidinol phosphate + H2O <=> L-Histidinol + Orthophosphate (R03013, EC 3.1.3.15). Catalysed by imidazoleglycerol-phosphate dehydratase / histidinol-phosphatase: hisB.
9) L-Histidinol <=> L-Histidinal. L-Histidinol + NAD+ <=> L-Histidinal + NADH + H+ (R03012, EC 1.1.1.23). Catalysed by histidinol dehydrogenase: hisD (RHO14_09235).
10) L-Histidinal <=> L-Histidine. L-Histidinal + H2O + NAD+ <=> L-Histidine + NADH + H+ (R01163, EC 1.1.1.23). Catalysed by histidinol dehydrogenase: hisD.

Glycolysis (Embden-Meyerhof pathway), glucose => pyruvate (module M00001, complete in this genome)
1) alpha-D-Glucose <=> alpha-D-Glucose 6-phosphate. ATP + alpha-D-Glucose <=> ADP + alpha-D-Glucose 6-phosphate (R01786, EC 2.7.1.2). Catalysed by glucokinase: RHO14_06350.
2) alpha-D-Glucose 6-phosphate <=> D-Fructose 6-phosphate. Reaction R13199 (pgi), as in step 9 of module M00004.
3) D-Fructose 6-phosphate <=> D-Fructose 1,6-bisphosphate. ATP + D-Fructose 6-phosphate <=> ADP + D-Fructose 1,6-bisphosphate (R00756, EC 2.7.1.11). Catalysed by 6-phosphofructokinase 1: pfkA (RHO14_01190).
4) D-Fructose 1,6-bisphosphate <=> Glycerone phosphate + D-Glyceraldehyde 3-phosphate (R01068, EC 4.1.2.13). Catalysed by fructose-bisphosphate aldolase, class II: fbaA (RHO14_00065).
5) Glycerone phosphate <=> D-Glyceraldehyde 3-phosphate. D-Glyceraldehyde 3-phosphate <=> Glycerone phosphate (R01015, EC 5.3.1.1). Catalysed by triosephosphate isomerase (TIM): tpiA (RHO14_09385).
6) D-Glyceraldehyde 3-phosphate <=> 3-Phospho-D-glyceroyl phosphate. D-Glyceraldehyde 3-phosphate + Orthophosphate + NAD+ <=> 3-Phospho-D-glyceroyl phosphate + NADH + H+ (R01061, EC 1.2.1.12). Catalysed by glyceraldehyde 3-phosphate dehydrogenase (phosphorylating): gapA (RHO14_09495).
7) 3-Phospho-D-glyceroyl phosphate <=> 3-Phospho-D-glycerate. ATP + 3-Phospho-D-glycerate <=> ADP + 3-Phospho-D-glyceroyl phosphate (R01512, EC 2.7.2.3). Catalysed by phosphoglycerate kinase: pgk (RHO14_00070).
8) 3-Phospho-D-glycerate <=> 2-Phospho-D-glycerate. 2-Phospho-D-glycerate <=> 3-Phospho-D-glycerate (R01518, EC 5.4.2.11, 5.4.2.12). Catalysed by 2,3-bisphosphoglycerate-dependent phosphoglycerate mutase: gpmA (RHO14_06085); 2,3-bisphosphoglycerate-independent phosphoglycerate mutase: gpmM (RHO14_12515).
9) 2-Phospho-D-glycerate <=> Phosphoenolpyruvate. 2-Phospho-D-glycerate <=> Phosphoenolpyruvate + H2O (R00658, EC 4.2.1.11). Catalysed by enolase 1/2/3: eno (RHO14_09830).
10) Phosphoenolpyruvate <=> Pyruvate. ATP + Pyruvate <=> ADP + Phosphoenolpyruvate (R00200, EC 2.7.1.40). Catalysed by pyruvate kinase: pyk (RHO14_05650), pykF (RHO14_07510).

Lysine biosynthesis, succinyl-DAP pathway, aspartate => lysine (module M00016, complete in this genome)
1) L-Aspartate <=> 4-Phospho-L-aspartate. ATP + L-Aspartate <=> ADP + 4-Phospho-L-aspartate (R00480, EC 2.7.2.4). Catalysed by aspartate kinase: lysC (RHO14_10440); bifunctional aspartokinase / homoserine dehydrogenase 1: thrA (RHO14_12205).
2) 4-Phospho-L-aspartate <=> L-Aspartate 4-semialdehyde. L-Aspartate 4-semialdehyde + Orthophosphate + NADP+ <=> 4-Phospho-L-aspartate + NADPH + H+ (R02291, EC 1.2.1.11). Catalysed by aspartate-semialdehyde dehydrogenase: asd (RHO14_00430).
3) L-Aspartate 4-semialdehyde <=> (2S,4S)-4-Hydroxy-2,3,4,5-tetrahydrodipicolinate. L-Aspartate 4-semialdehyde + Pyruvate <=> (2S,4S)-4-Hydroxy-2,3,4,5-tetrahydrodipicolinate + H2O (R10147, EC 4.3.3.7). Catalysed by 4-hydroxy-tetrahydrodipicolinate synthase: dapA (RHO14_05670).
4) (2S,4S)-4-Hydroxy-2,3,4,5-tetrahydrodipicolinate <=> 2,3,4,5-Tetrahydrodipicolinate. 2,3,4,5-Tetrahydrodipicolinate + NAD+ + H2O <=> (2S,4S)-4-Hydroxy-2,3,4,5-tetrahydrodipicolinate + NADH + H+ (R04198, EC 1.17.1.8). Catalysed by 4-hydroxy-tetrahydrodipicolinate reductase: dapB (RHO14_11050). Alternatively: 2,3,4,5-Tetrahydrodipicolinate + NADP+ + H2O <=> (2S,4S)-4-Hydroxy-2,3,4,5-tetrahydrodipicolinate + NADPH + H+ (R04199, EC 1.17.1.8). Catalysed by 4-hydroxy-tetrahydrodipicolinate reductase: dapB.
5) 2,3,4,5-Tetrahydrodipicolinate <=> N-Succinyl-2-L-amino-6-oxoheptanedioate. Succinyl-CoA + 2,3,4,5-Tetrahydrodipicolinate + H2O <=> CoA + N-Succinyl-2-L-amino-6-oxoheptanedioate (R04365, EC 2.3.1.117). Catalysed by 2,3,4,5-tetrahydropyridine-2,6-dicarboxylate N-succinyltransferase: dapD (RHO14_09890).
6) N-Succinyl-2-L-amino-6-oxoheptanedioate <=> N-Succinyl-LL-2,6-diaminoheptanedioate. N-Succinyl-LL-2,6-diaminoheptanedioate + 2-Oxoglutarate <=> N-Succinyl-2-L-amino-6-oxoheptanedioate + L-Glutamate (R04475, EC 2.6.1.17). Catalysed by acetylornithine/N-succinyldiaminopimelate aminotransferase: RHO14_01050.
7) N-Succinyl-LL-2,6-diaminoheptanedioate <=> LL-2,6-Diaminoheptanedioate. N-Succinyl-LL-2,6-diaminoheptanedioate + H2O <=> Succinate + LL-2,6-Diaminoheptanedioate (R02734, EC 3.5.1.18). Catalysed by succinyl-diaminopimelate desuccinylase: dapE (RHO14_04870).
8) LL-2,6-Diaminoheptanedioate <=> meso-2,6-Diaminoheptanedioate (R02735, EC 5.1.1.7). Catalysed by diaminopimelate epimerase: dapF (RHO14_06475).
9) meso-2,6-Diaminoheptanedioate <=> L-Lysine. meso-2,6-Diaminoheptanedioate <=> L-Lysine + CO2 (R00451, EC 4.1.1.20). Catalysed by diaminopimelate decarboxylase: lysA (RHO14_06470).

Heme biosynthesis, plants and bacteria, glutamate => heme (module M00121, complete in this genome)
1) L-Glutamate <=> L-Glutamyl-tRNA(Glu). tRNA(Glu) + L-Glutamate + ATP <=> L-Glutamyl-tRNA(Glu) + Diphosphate + AMP (R05578, EC 6.1.1.17). Catalysed by glutamyl-tRNA synthetase: gltX (RHO14_01200).
2) L-Glutamyl-tRNA(Glu) <=> (S)-4-Amino-5-oxopentanoate. L-Glutamyl-tRNA(Glu) + NADPH + H+ <=> (S)-4-Amino-5-oxopentanoate + tRNA(Glu) + NADP+ (R04109, EC 1.2.1.70). Catalysed by glutamyl-tRNA reductase: hemA (RHO14_08310).
3) (S)-4-Amino-5-oxopentanoate <=> 5-Aminolevulinate. 5-Aminolevulinate <=> (S)-4-Amino-5-oxopentanoate (R02272, EC 5.4.3.8). Catalysed by glutamate-1-semialdehyde 2,1-aminomutase: hemL (RHO14_06750).
4) 5-Aminolevulinate <=> Porphobilinogen. 2 5-Aminolevulinate <=> Porphobilinogen + 2 H2O (R00036, EC 4.2.1.24). Catalysed by porphobilinogen synthase: hemB (RHO14_02940).
5) Porphobilinogen <=> Hydroxymethylbilane. 4 Porphobilinogen + H2O <=> Hydroxymethylbilane + 4 Ammonia (R00084, EC 2.5.1.61). Catalysed by hydroxymethylbilane synthase: hemC (RHO14_09415).
6) Hydroxymethylbilane <=> Uroporphyrinogen III. Hydroxymethylbilane <=> Uroporphyrinogen III + H2O (R03165, EC 4.2.1.75). Catalysed by uroporphyrinogen-III synthase: RHO14_09420.
